Glycolysis/gluconeogenesis in Staphylococcus aureus subsp aureus H19
Subsystem of AGORA2 Staphylococcus aureus subsp aureus H19, a genome-scale metabolic model of Staphylococcus aureus subsp aureus H19, version 2.01. It holds 33 reactions and 33 genes.

reaction | equation | compartment | EC | gene rule | PMID
6-phospho-beta-glucosidase | H2O + Salicin 6-phosphate → 2-(Hydroxymethyl)phenol + D-Glucose 6-phosphate | cytosol | 3.2.1.86 | SAUG_RS09685 | -
alpha-D-Glucose 6-phosphate ketol-isomerase | D-Glucose 6-phosphate ⇌ beta-D-glucose 6-phosphate | cytosol | 5.3.1.9 | SAUG_RS12815 | -
beta-D-Glucose 6-phosphate ketol-isomerase | beta-D-glucose 6-phosphate ⇌ D-Fructose 6-phosphate | cytosol | 5.3.1.9 | SAUG_RS12815 | -
Phosphofructokinase | ATP + D-Fructose 6-phosphate → ADP + D-Fructose 1,6-bisphosphate + H+ | cytosol | 2.7.1.11 | 585155.3.1915_22.peg | -
Fructose-Bisphosphate Aldolase | D-Fructose 1,6-bisphosphate ⇌ Dihydroxyacetone phosphate + Glyceraldehyde 3-phosphate | cytosol | 4.1.2.13 | 585155.3.157_4.peg or 585155.3.2744_5.peg | -
Triose-Phosphate Isomerase | Dihydroxyacetone phosphate ⇌ Glyceraldehyde 3-phosphate | cytosol | 5.3.1.1 | 585155.3.2138_45.peg | -
Glyceraldehyde-3-Phosphate Dehydrogenase | Glyceraldehyde 3-phosphate + NAD+ + phosphate ⇌ 3-Phospho-D-glyceroyl phosphate + H+ + NADH | cytosol | 1.2.1.12, 1.2.1.59 | SAUG_RS12325 | -
Acylphosphatase | 3-Phospho-D-glyceroyl phosphate + H2O → 3-Phospho-D-glycerate + H+ + phosphate | cytosol | 3.6.1.7 | SAUG_RS15135 | -
Phosphoglycerate Kinase | 3-Phospho-D-glycerate + ATP ⇌ 3-Phospho-D-glyceroyl phosphate + ADP | cytosol | 2.7.2.3 | 585155.3.2137_30.peg | -
D-Glyceraldehyde-3-phosphate:NADP+ oxidoreductase(phosphorylating) | Glyceraldehyde 3-phosphate + NADP+ + phosphate ⇌ 3-Phospho-D-glyceroyl phosphate + H+ + NADPH | cytosol | 1.2.1.13, 1.2.1.59 | SAUG_RS16595 | -
Phosphoglycerate Mutase | D-Glycerate 2-phosphate ⇌ 3-Phospho-D-glycerate | cytosol | 5.4.2.1, 5.4.2.11, 5.4.2.12 | 585155.3.2139_34.peg or 585155.3.961_33.peg | -
Fructose-Bisphosphatase | D-Fructose 1,6-bisphosphate + H2O → D-Fructose 6-phosphate + phosphate | cytosol | 3.1.3.11 | 585155.3.65_9.peg | -
Glucose-6-Phosphate Isomerase | D-Glucose 6-phosphate ⇌ D-Fructose 6-phosphate | cytosol | 5.3.1.9 | 585155.3.2231_27.peg | -
Phosphoglucomutase | D-Glucose 1-phosphate ⇌ D-Glucose 6-phosphate | cytosol | 5.4.2.2, 5.4.2.5, 5.4.2.8 | - | -
Salicin 6 phosphate glucohydrolase | H2O + Salicin 6-phosphate → 2-(Hydroxymethyl)phenol + beta-D-glucose 6-phosphate | cytosol | 3.2.1.86 | SAUG_RS09685 | -
Arbutin 6-phosphate glucohydrolase | Arbutin 6-phosphate + H2O → D-Glucose 6-phosphate + Hydroquinone | cytosol | 3.2.1.86 | SAUG_RS09685 | -
Arbutin 6-phosphate glucohydrolase | Arbutin 6-phosphate + H2O → beta-D-glucose 6-phosphate + Hydroquinone | cytosol | 3.2.1.86 | SAUG_RS09685 | -
alcohol dehydrogenase (ethanol) | Ethanol + NAD+ ⇌ Acetaldehyde + H+ + NADH | cytosol | 1.1.1.1, 1.1.1.71 | SAUG_RS11450 or SAUG_RS09110 | -
Aldehyde Dehydrogenase (Acetaldehyde, NAD) | Acetaldehyde + H2O + NAD+ → Acetate + 2 H+ + NADH | cytosol | 1.2.1.3, 1.2.1.5 | SAUG_RS19555 or SAUG_RS18425 | -
Acetyl Coenzyme A Synthetase | Acetate + ATP + CoA → Acetyl-CoA + AMP + Diphosphate | cytosol | 6.2.1.1 | SAUG_RS16915 | -
pyruvate dehydrogenase (dihydrolipoamide) reversible | S-Acetyldihydrolipoamide + CoA ⇌ Acetyl-CoA + dihydrolipoamide | cytosol | 2.3.1.12 | SAUG_RS13490 | -
pyruvate dehydrogenase (dihydrolipoamide dehydrogenase) | dihydrolipoamide + NAD+ → H+ + lipoamide + NADH | cytosol | 1.8.1.4 | SAUG_RS15775 or SAUG_RS13495 or SAUG_RS11335 | -
Thiamin diphosphate carboxylase | Acetaldehyde + Thiamine diphosphate ⇌ Hydroxy ethyl Thiamin diphosphate | cytosol | - | SAUG_RS09295 | -
aldehyde dehydrogenase D glyceraldehyde NAD | D-Glyceraldehyde + H2O + NAD+ → D-glycerate + 2 H+ + NADH | cytosol | - | SAUG_RS18425 or SAUG_RS19555 | -
6-phospho-beta-glucosidase | 6-Phospho-beta-D-glucosyl-(1,4)-D-glucose + H2O → D-Glucose 6-phosphate + D-glucose | cytosol | 3.2.1.86 | SAUG_RS09685 | -
aldose 1-epimerase (glucose), reversible | beta D-glucose ⇌ D-glucose | cytosol | 5.1.3.3 | SAUG_RS06660 | -
Hexokinase (D-Glucose:ATP) | ATP + D-glucose → ADP + D-Glucose 6-phosphate + H+ | cytosol | 2.7.1.1, 2.7.1.2 | SAUG_RS15920 | -
Enolase | D-Glycerate 2-phosphate ⇌ H2O + Phosphoenolpyruvate | cytosol | 4.2.1.11 | 585155.3.2140_3.peg | -
Pyruvate Kinase | ADP + H+ + Phosphoenolpyruvate → ATP + Pyruvate | cytosol | 2.7.1.40 | 585155.3.1914_36.peg | -
L-Lactate Dehydrogenase | L-lactate + NAD+ ⇌ H+ + NADH + Pyruvate | cytosol | 1.1.1.27 | SAUG_RS09540 or SAUG_RS08030 | -
fructose-1-phosphate kinase | ATP + D-Fructose 1-phosphate → ADP + D-Fructose 1,6-bisphosphate + H+ | cytosol | 2.7.1.56 | SAUG_RS11925 and SAUG_RS05910 | -
ATPD-glucose 6-phosphotransferase | ATP + beta D-glucose → ADP + beta-D-glucose 6-phosphate + H+ | cytosol | 2.7.1.1 | SAUG_RS15920 | -
Phosphofructokinase | ATP + D-Tagatose 6-phosphate → ADP + H+ + D-Tagatose 1,6-biphosphate | cytosol | 2.7.1.11 | (SAUG_RS11925 and SAUG_RS05910) or SAUG_RS16655 | -

Genes: SAUG_RS09685, SAUG_RS16915, SAUG_RS15135, SAUG_RS11450, SAUG_RS09110, SAUG_RS19555, SAUG_RS18425, 585155.3.2140_3.peg, 585155.3.157_4.peg, 585155.3.2744_5.peg, 585155.3.65_9.peg, SAUG_RS11925, SAUG_RS05910, SAUG_RS12815, SAUG_RS06660, SAUG_RS12325, SAUG_RS16595, SAUG_RS15920, SAUG_RS09540, SAUG_RS08030, SAUG_RS13490, SAUG_RS15775, SAUG_RS13495, SAUG_RS11335, 585155.3.1915_22.peg, SAUG_RS16655, 585155.3.2231_27.peg, 585155.3.2137_30.peg, 585155.3.2139_34.peg, 585155.3.961_33.peg, 585155.3.1914_36.peg, SAUG_RS09295, 585155.3.2138_45.peg